525309.3 (emmamglass/ProbioticsAndWomensHealth): Fatty Acid Degradation
Organism: Limosilactobacillus antri DSM 16041
4 reactions and 10 genes.
The model file names no subsystems; reactions are grouped by the subsystem or pathway that their identifiers have in BiGG, VMH, KEGG or MetaCyc, so a group may be only a fragment of its pathway.
The model names genes by KEGG entries, such as brl:BZG35_12830. These are probably homologs, not this organism's own genes.

reaction | equation | compartment | EC | gene rule | PMID
rxn05871_c: primary_alcohol:NAD+ oxidoreductase | 1-Alcohol + NAD ⇌ RCHO + NADH + H+ | cytosol | 1.1.1.1, 1.1.1.71 | brl:BZG35_12830 or lre:Lreu_1589 or reh:H16_B1699 or lros:LROSL1_0248 or lrt:LRI_2020 or lrt:LRI_0429 or lor:AYI71_04465 | -
rxn31210_c: Acetyl-Coa C-Acyltransferase, Putative / 3-Ketoacyl-Coa Thiolase, Putative | 2 Acetyl-CoA ⇌ CoA + Acetoacetyl-CoA | cytosol | 2.3.1.9 | lor:AYI71_05155 | -
rxn27455_c: Long-Chain-3-Hydroxyacyl-Coa Dehydrogenase | (S)-3-Hydroxybutyryl-CoA + NAD ⇌ Acetoacetyl-CoA + NADH + H+ | cytosol | 1.1.1.211, 1.1.1.35 | lor:AYI71_00225 | -
rxn34630_c: Probable Enoyl-Coa Hydratase/Isomerase | Crotonyl-CoA + H2O ⇌ (S)-3-Hydroxybutyryl-CoA | cytosol | 4.2.1.-, 4.2.1.17, 4.2.1.55 | dex:HWD60_13890 | -

Genes: brl:BZG35_12830, lre:Lreu_1589, reh:H16_B1699, lros:LROSL1_0248, lrt:LRI_2020, lrt:LRI_0429, lor:AYI71_04465, lor:AYI71_00225, lor:AYI71_05155, dex:HWD60_13890